Pathway: Methane metabolism - Psychrobacter sp. SC65A.3
KEGG pathway psye00680
Organism: Psychrobacter sp. SC65A.3 (Prokaryotes > Bacteria > other Gammaproteobacteria > Psychrobacter)
The steps and any description are KEGG's general ones. This genome's genes are matched to them by orthology.
Only part of this genome's gene assignments is listed here.
Class: Metabolism > Energy metabolism

Reactions
Acetate <=> Acetyl-CoA. ATP + Acetate + CoA <=> AMP + Diphosphate + Acetyl-CoA (R00235, EC 6.2.1.1). Catalysed by acetyl-CoA synthetase: acsA_2 (SC65A3_01681), acs (SC65A3_02348).
S-(Hydroxymethyl)glutathione => S-Formylglutathione. S-(Hydroxymethyl)glutathione + NAD+ <=> S-Formylglutathione + NADH + H+ (R06983, EC 1.1.1.284). Catalysed by S-(hydroxymethyl)glutathione dehydrogenase / alcohol dehydrogenase: frmA (SC65A3_00587).
